Exchange/demand reaction in Mobiluncus curtisii ATCC 43063
Subsystem of AGORA2 Mobiluncus curtisii ATCC 43063, a genome-scale metabolic model of Mobiluncus curtisii ATCC 43063, version 2.01. It holds 119 reactions and 102 genes.
Reactions are grouped by the subsystem they have in other AGORA2 strains.

1. Demand for ATP, Cytosolic (DM_atp_c_)
   ATP + H2O -> ADP + H+ + phosphate  (cytoplasm)

2. DNA replication (dreplication)
   -> DNA replication  (cytoplasm)
   Genes: g.2215.peg.957 and (g.2215.peg.461 or g.2215.peg.853) and g.2215.peg.560 and g.2215.peg.1150 and g.2215.peg.1538 and (g.2215.peg.723 or g.2215.peg.1704) and unknown gene and g.2215.peg.420 and unknown genes and g.2215.peg.768 and g.2215.peg.91 and unknown gene and g.2215.peg.164 and unknown gene and g.2215.peg.465 and g.2215.peg.1633 and g.2215.peg.303 and g.2215.peg.1612 and g.2215.peg.1131 and g.2215.peg.1565 and g.2215.peg.1277 and g.2215.peg.1454

3. Protein biosynthesis (pbiosynthesis)
   -> Protein biosynthesis  (cytoplasm)
   Genes: g.2215.peg.1782 and unknown gene and g.2215.peg.610 and g.2215.peg.1276 and g.2215.peg.1694 and g.2215.peg.180 and g.2215.peg.663 and g.2215.peg.910 and g.2215.peg.572 and g.2215.peg.1713 and g.2215.peg.1176 and g.2215.peg.1422 and g.2215.peg.1280 and g.2215.peg.1004 and g.2215.peg.1391 and g.2215.peg.1236 and g.2215.peg.1675 and g.2215.peg.1335 and g.2215.peg.1029 and g.2215.peg.1752 and g.2215.peg.946 and g.2215.peg.859 and g.2215.peg.1112 and g.2215.peg.1340 and g.2215.peg.1606 and g.2215.peg.1418 and g.2215.peg.592 and g.2215.peg.795 and g.2215.peg.142 and g.2215.peg.1183 and g.2215.peg.1794 and g.2215.peg.1703 and g.2215.peg.292 and unknown gene and g.2215.peg.1111 and g.2215.peg.627 and g.2215.peg.948 and g.2215.peg.617 and g.2215.peg.1407 and g.2215.peg.761 and g.2215.peg.16 and g.2215.peg.284 and unknown gene and g.2215.peg.1629 and g.2215.peg.684 and g.2215.peg.1444 and g.2215.peg.1291 and g.2215.peg.1720 and g.2215.peg.1400 and g.2215.peg.1753 and g.2215.peg.431 and g.2215.peg.1623 and g.2215.peg.1113 and unknown gene and g.2215.peg.636 and g.2215.peg.1093 and g.2215.peg.1427 and g.2215.peg.1082 and g.2215.peg.749 and g.2215.peg.931 and g.2215.peg.1447 and g.2215.peg.1289 and g.2215.peg.537 and g.2215.peg.102 and unknown gene and g.2215.peg.1354 and g.2215.peg.1283 and g.2215.peg.1101 and g.2215.peg.1309 and g.2215.peg.1664 and g.2215.peg.1321 and g.2215.peg.327 and g.2215.peg.1205 and g.2215.peg.1099 and g.2215.peg.1220 and g.2215.peg.1712 and g.2215.peg.1542

4. RNA transcription (rtranscription)
   -> RNA transcription  (cytoplasm)
   Genes: g.2215.peg.1689 and g.2215.peg.1585 and g.2215.peg.751 and unknown gene and g.2215.peg.937 and g.2215.peg.1811 and unknown gene and g.2215.peg.45 and g.2215.peg.1066 and g.2215.peg.1317 and g.2215.peg.840 and g.2215.peg.841 and unknown gene

Boundary reactions, cytoplasm, leaves the system: 5-Methylthio-D-ribose; Sodium; L-homocysteine; KDO(2)-lipid IV(A) with laurate; teichuronic acid (GlcA + GalNac, 45 repeating unit).

Boundary reactions, cytoplasm, both ways: 4,5-dihydroxy-2,3-pentanedione; Produced biomass; Peptidoglycan polymer (n-1 subunits).

Boundary reactions, extracellular, both ways: meso-2,6-Diaminoheptanedioate; 2-Demethylmenaquinone 8; 4-Aminobenzoate; 7-Aminoclonazepam; Acetate; L-alanine; L-alanyl-L-aspartate; L-alanyl-L-glutamine; L-alanyl-L-glutamate; L-alanylglycine; L-alanyl-L-histidine; L-alanyl-L-leucine; L-alanyl-L-threonine; 7-Amino Nitrozepam; L-arginine; L-asparagine; calcium(2+); Cadmium; L-cysteinylglycine; Chloramphenicol; Chloride; Carbon dioxide; Co2+; Cu2+; Clonazepam; Dimethyl sulfide; Dimethyl sulfoxide; 2-deoxy-D-ribose; Fe2+; Fe3+; Folate; Formate; Fumarate; D-Galactose; D-glucose; L-glutamate; Glycyl-L-asparagine; Glycyl-L-aspartate; Gly-Cys; Glycyl-L-glutamine; Glycyl-L-glutamate; Glycylleucine; Glycyl-L-methionine; Glycylphenylalanine; Glycylproline; Glycyl-L-tyrosine; Guanine; proton; Hydrogen; Water; Hg2+; Hypoxanthine; L-isoleucine; potassium; L-lactate; Lactulose; Lactose; L-leucine; L-lysine; Maltose; Maltohexaose; maltotriose; D-Mannose; mannotriose (beta-1,4); D-Methionine; L-methionine; L-methionyl-L-alanine; L-Methionine Sulfoxide; magnesium; Mn2+; Menaquinone 8; Sodium; Nicotinate; Nitrosochloramphenicol; Ammonium; Nitrite; Nitrate; Nitrazepam, Benzalin, Neozepam; O2; octadecanoate (n-C18:0); Ornithine; Lead; L-phenylalanine; Protoheme; hydrogenphosphate; (R)-Pantothenate; Diphosphate; L-proline; Pyridoxamine; Pyridoxal; Pyridoxine; Ubiquinone-8; Raffinose; D-ribose; Riboflavin; Siroheme; sulfate; Spermidine; Stachyose; Succinate; Thiamin; Thymidine; L-tryptophan; uracil; L-valine; aldehydo-D-xylose; Zinc.

Genes: g.2215.peg.957, g.2215.peg.461, g.2215.peg.853, g.2215.peg.560, g.2215.peg.1150, g.2215.peg.1538, g.2215.peg.723, g.2215.peg.1704, g.2215.peg.420, g.2215.peg.768, g.2215.peg.91, g.2215.peg.164, g.2215.peg.465, g.2215.peg.1633, g.2215.peg.303, g.2215.peg.1612, g.2215.peg.1131, g.2215.peg.1565, g.2215.peg.1277, g.2215.peg.1454, g.2215.peg.1782, g.2215.peg.610, g.2215.peg.1276, g.2215.peg.1694, g.2215.peg.180, g.2215.peg.663, g.2215.peg.910, g.2215.peg.572, g.2215.peg.1713, g.2215.peg.1176, g.2215.peg.1422, g.2215.peg.1280, g.2215.peg.1004, g.2215.peg.1391, g.2215.peg.1236, g.2215.peg.1675, g.2215.peg.1335, g.2215.peg.1029, g.2215.peg.1752, g.2215.peg.946, g.2215.peg.859, g.2215.peg.1112, g.2215.peg.1340, g.2215.peg.1606, g.2215.peg.1418, g.2215.peg.592, g.2215.peg.795, g.2215.peg.142, g.2215.peg.1183, g.2215.peg.1794, g.2215.peg.1703, g.2215.peg.292, g.2215.peg.1111, g.2215.peg.627, g.2215.peg.948, g.2215.peg.617, g.2215.peg.1407, g.2215.peg.761, g.2215.peg.16, g.2215.peg.284, g.2215.peg.1629, g.2215.peg.684, g.2215.peg.1444, g.2215.peg.1291, g.2215.peg.1720, g.2215.peg.1400, g.2215.peg.1753, g.2215.peg.431, g.2215.peg.1623, g.2215.peg.1113, g.2215.peg.636, g.2215.peg.1093, g.2215.peg.1427, g.2215.peg.1082, g.2215.peg.749, g.2215.peg.931, g.2215.peg.1447, g.2215.peg.1289, g.2215.peg.537, g.2215.peg.102, g.2215.peg.1354, g.2215.peg.1283, g.2215.peg.1101, g.2215.peg.1309, g.2215.peg.1664, g.2215.peg.1321, g.2215.peg.327, g.2215.peg.1205, g.2215.peg.1099, g.2215.peg.1220, g.2215.peg.1712, g.2215.peg.1542, g.2215.peg.1689, g.2215.peg.1585, g.2215.peg.751, g.2215.peg.937, g.2215.peg.1811, g.2215.peg.45, g.2215.peg.1066, g.2215.peg.1317, g.2215.peg.840, g.2215.peg.841